Valine, leucine and isoleucine degradation in Gardnerella vaginalis
Subsystem of 2702.92 (emmamglass/Gardnerella_Pangenome), a genome-scale metabolic model of Gardnerella vaginalis. It holds 4 reactions and 3 genes.
The model file names no subsystems; reactions are grouped by the subsystem or pathway that their identifiers have in BiGG, VMH, KEGG or MetaCyc, so a group may be only a fragment of its pathway.
Gene identifiers with a prefix, such as gvg:HMPREF0421_20722, appear to be sequence matches in KEGG and can belong to other species.

1. Valine Transaminase, EC 2.6.1.42, 2.6.1.6
   2-Oxoglutarate + L-Valine <-> 3-Methyl-2-oxobutanoate + L-Glutamate  (cytosol)
   Genes: gvg:HMPREF0421_20722

2. Isoleucine Transaminase, EC 2.6.1.42
   2-Oxoglutarate + L-Isoleucine <-> 3MOP + L-Glutamate  (cytosol)
   Genes: gvg:HMPREF0421_20722

3. BRANCHED-CHAINAMINOTRANSFERLEU-RXN, EC 2.6.1.42, 2.6.1.6, 2.6.1.67
   L-Leucine + 2-Oxoglutarate <-> 4MOP + L-Glutamate  (cytosol)
   Genes: gvg:HMPREF0421_20722

4. Propionyl-Coa Carboxylase, EC 6.4.1.3
   ATP + Propionyl-CoA + H2CO3 -> D-methylmalonyl-CoA + ADP + Phosphate + H+  (cytosol)
   Genes: gvh:HMPREF9231_0304 or gvg:HMPREF0421_21230